One subsystem of AGORA2 Bacillus mycoides CER057, a genome-scale metabolic model of Bacillus mycoides CER057, version 2.01: 199 reactions and 131 genes.

reaction | equation | compartment | EC | gene rule | PMID
Demand for ATP, Cytosolic | ATP + H2O → ADP + H+ + phosphate | cytosol | - | - | -
DNA replication | → DNA replication | cytosol | - | IEW_RS18225 and (IEW_RS19180 or WP_002128944.1) and (WP_000981963.1 or WP_002127164.1 or IEW_RS09865 or IEW_RS26095) and IEW_RS21775 and (WP_002129132.1 or IEW_RS20365 or WP_002126057.1) and (WP_002034986.1 or IEW_RS26195) and unknown gene and IEW_RS26265 and (IEW_RS26175 or WP_002016481.1) and unknown gene and (IEW_RS26180 or IEW_RS12070) and (IEW_RS06865 or IEW_RS10590 or IEW_RS17245) and IEW_RS16485 and IEW_RS18120 and IEW_RS16490 and IEW_RS01160 and IEW_RS01155 and IEW_RS21650 and (WP_002016488.1 or IEW_RS26200) and IEW_RS20505 and IEW_RS26315 and IEW_RS19185 and (WP_002088184.1 or IEW_RS18040) | -
Protein biosynthesis | → Protein biosynthesis | cytosol | - | IEW_RS00245 and (IEW_RS18365 or IEW_RS09915) and IEW_RS21080 and (IEW_RS14625 or WP_002014498.1 or IEW_RS18215) and IEW_RS26075 and IEW_RS20880 and IEW_RS00115 and IEW_RS00225 and IEW_RS18080 and IEW_RS20500 and IEW_RS00140 and (IEW_RS24185 or IEW_RS22045) and IEW_RS00335 and IEW_RS00260 and IEW_RS26090 and IEW_RS00055 and IEW_RS01225 and IEW_RS00180 and IEW_RS00145 and IEW_RS00305 and (IEW_RS05120 or IEW_RS15460) and IEW_RS00185 and IEW_RS21145 and IEW_RS21625 and IEW_RS00230 and IEW_RS18100 and IEW_RS17915 and IEW_RS00170 and IEW_RS00190 and IEW_RS22030 and IEW_RS18010 and IEW_RS21555 and IEW_RS00160 and IEW_RS00210 and IEW_RS21070 and IEW_RS26170 and (IEW_RS09940 or IEW_RS20875) and unknown gene and IEW_RS00065 and IEW_RS01220 and IEW_RS00195 and IEW_RS21550 and IEW_RS00295 and unknown gene and IEW_RS00175 and unknown gene and IEW_RS00250 and IEW_RS20435 and (WP_002130220.1 or IEW_RS26485) and IEW_RS00240 and IEW_RS25360 and IEW_RS00205 and IEW_RS00285 and (IEW_RS21640 or IEW_RS10640) and IEW_RS00200 and IEW_RS18170 and IEW_RS18505 and IEW_RS00215 and IEW_RS00255 and IEW_RS21630 and IEW_RS26555 and (IEW_RS09890 or IEW_RS25510) and IEW_RS01230 and IEW_RS00290 and IEW_RS00110 and IEW_RS00220 and IEW_RS00235 and IEW_RS20230 and IEW_RS00105 and IEW_RS26100 and IEW_RS20805 and IEW_RS21545 and IEW_RS26350 and IEW_RS22475 and IEW_RS00330 and IEW_RS00165 and IEW_RS26230 | -
RNA transcription | → RNA transcription | cytosol | - | (WP_000764062.1 or IEW_RS20360) and unknown gene and IEW_RS00125 and (IEW_RS26165 or WP_002089963.1) and IEW_RS07005 and (WP_002009804.1 or IEW_RS18125) and unknown gene and IEW_RS26040 and IEW_RS26035 and IEW_RS17955 and IEW_RS00300 and IEW_RS00130 and IEW_RS18085 | -
Boundary reactions, cytosol, leaves the system: 2-(Hydroxymethyl)phenol; 4-Hydroxy-benzyl alcohol; 5-deoxyribose; 5-Methylthio-D-ribose; S-Adenosyl-4-methylthio-2-oxobutanoate; Hydroquinone; Sodium; Biotin; 5-Deoxyadenosine; teichuronic acid (GlcA + GalNac, 45 repeating unit); [ThiS protein].
Boundary reactions, cytosol, both ways: 4,5-dihydroxy-2,3-pentanedione; Produced biomass; Peptidoglycan polymer (n-1 subunits); Sulfur; Thiocarboxy-[ThiS protein].
Boundary reactions, extracellular space, both ways: 2-Hydroxyphenylacetate; 2-Oxobutanoate; 4-Aminobutanoate; 5-Aminosalicylic Acid (Mesalamine); 5-Fluorouracil; 7-Aminoclonazepam; chenodeoxycholate; Tyr-194 of apo-glycogenin protein (primer for glycogen synthesis); Acetate; N-Acetyl-5-Aminosalicylic Acid; Acetoacetate; Acetaldehyde; N-acetyl-D-glucosamine; N-Acetylisoniazid; (R)-Acetoin; Adenosine; Adenosylcobalamin; D-alanine; L-alanine; L-alanyl-L-aspartate; L-alanyl-L-glutamine; L-alanyl-L-glutamate; L-alanylglycine; L-alanyl-L-histidine; L-alanyl-L-leucine; L-alanyl-L-threonine; 7-Amino Nitrozepam; L-arabinose; Arbutin; L-arginine; Arsenobetaine; L-asparagine; arsenite; arsenate; L-aspartate; (R)-3-hydroxybutyrate; R R 2 3 Butanediol; Biotin; Butyrate; benzoate; Benzamide; calcium(2+); Cadmium; cellobiose; L-cysteinylglycine; Chloramphenicol; Choline; Cholate; Citrate; Chloride; Carbon dioxide; Co2+; crotonobetaine; Cu2+; L-cysteine; Clonazepam; deoxycholic acid; Dextrin; Gemcitabine; 2,2-Difluorodeoxyuridine; glycochenodeoxycholate; 2-deoxy-D-ribose; Ethanol; 5-Fluorocytosine; Fe2+; Fe3+; Ferrichrome; Folate; Formate; D-Fructose; galactitol; D-Glucosamine; gamma-butyrobetaine; glycocholate; D-glucose; D-gluconate; L-glutamine; L-glutamate; Glycine; Glycyl-L-asparagine; Glycyl-L-aspartate; glycine betaine; Glycerol; Glycerol 3-phosphate; Gly-Cys; Glycyl-L-glutamine; Glycyl-L-glutamate; glycogen, structure 2 (glycogenin-1,6-{7[1,4-Glc], 4[1,4-Glc]}); glycogen, structure 4 (glycogenin-1,6-{2[1,4-Glc], [1,4-Glc]}); glycogen, structure 5 (glycogenin-2[1,4-Glc]); Glycylleucine; Glycyl-L-methionine; Glycylphenylalanine; Glycylproline; Glycyl-L-tyrosine; proton; Water; Hydrogen sulfide; Hg2+; L-histidine; Hypoxanthine; L-isoleucine; Isoniazid; potassium; Kestose (2 fru, 1 glc inulin-type fructo-oligosaccharide); Kestopentaose (4 fru, 1 glc inulin-type fructo-oligosaccharide); Kestotetraose (3 fru, 1 glc inulin-type fructo-oligosaccharide); D-lactate; L-lactate; L-leucine; L-lysine; Maltose; Maltohexaose; maltotriose; D-Mannose; methanol; D-Methionine; L-methionine; L-methionyl-L-alanine; L-methionine-R-sulfoxide; L-Methionine Sulfoxide; magnesium; Mn2+; D-Mannitol; Molybdate; Menaquinone 7; Menaquinone 8; Sodium; Nicotinate; Nitrosochloramphenicol; Ammonium; nickel; NMN; Nitrite; Nitrate; Nitrazepam, Benzalin, Neozepam; O2; Ornithine; Orotate; oxalate(2-); Lead; L-phenylalanine; Protoheme; hydrogenphosphate; Pimelate; (R)-Pantothenate; Diphosphate; L-proline; Putrescine; Pyruvate.
Boundary reactions, extracellular space, both ways: R406; R788 (Fostamatinib); D-ribose; Riboflavin; Salicin; D-glucitol; D-serine; L-serine; sulfate; Spermidine; starch, structure 1 (1,6-{7[1,4-Glc], 4[1,4-Glc]}); starch, structure 2 (1,6-{2[1,4-Glc], [1,4-Glc]}); Succinate; Sucrose; Taurine; taurocholate; taurochenodeoxycholate; Taurodeoxycholic acid; Thiamin; L-threonine; Trehalose; L-tryptophan; thiosulfate(2-); L-tyrosine; uracil; Urea; L-valine; Xanthine; Zinc.

Subsystem: Exchange/demand reaction